One subsystem of Lactobacillus salivarius NIAS840 (Tjmoutinho/Lactobacillus), a genome-scale metabolic model of Ligilactobacillus salivarius NIAS840: 3 reactions and 4 genes.
The model file names no subsystems; reactions are grouped by the subsystem or pathway that their identifiers have in BiGG, VMH, KEGG or MetaCyc, so a group may be only a fragment of its pathway.

1. (S)-3-Hydroxybutanoyl-CoA:NAD+ oxidoreductase, EC 1.1.1.211, 1.1.1.35
   NAD + (S)-3-Hydroxybutyryl-CoA ⇌ NADH + H+ + Acetoacetyl-CoA  (cytosol)
   Genes: (1029822_._3_._peg_._154 or 1029822_._3_._peg_._155) or (1029822_._3_._peg_._154 or 1029822_._3_._peg_._155)

2. primary_alcohol:NAD+ oxidoreductase, EC 1.1.1.1, 1.1.1.71
   NAD + 1-Alcohol ⇌ NADH + H+ + RCHO  (cytosol)
   Genes: 1029822_._3_._peg_._1805 or 1029822_._3_._peg_._678

3. Acetyl-CoA:acetyl-CoA C-acetyltransferase, EC 2.3.1.9
   2 Acetyl-CoA → CoA + Acetoacetyl-CoA  (cytosol)

Subsystem: Fatty Acid Degradation